Pseudomonas_aeruginosa_F9670_SEED_model (liaochen1988/Source_code_for_Pseudomonas_Metabolomics_Paper): Fatty Acid Degradation
Organism: Pseudomonas aeruginosa
7 reactions and 26 genes.
The model file names no subsystems; reactions are grouped by the subsystem or pathway that their identifiers have in BiGG, VMH, KEGG or MetaCyc, so a group may be only a fragment of its pathway.

1. (S)-3-Hydroxybutanoyl-CoA:NAD+ oxidoreductase (rxn01451_c0), EC 1.1.1.211, 1.1.1.35
   NAD + (S)-3-Hydroxybutyryl-CoA ⇌ NADH + H+ + Acetoacetyl-CoA  (cytosol_0)
   Genes: ((fig|287.6615.peg.3794 or fig|287.6615.peg.6098 or fig|287.6615.peg.2032 or fig|287.6615.peg.2678 or fig|287.6615.peg.3680) and unknown gene) or (fig|287.6615.peg.2032 or fig|287.6615.peg.3794 or fig|287.6615.peg.6098 or fig|287.6615.peg.3680 or fig|287.6615.peg.2678)

2. Acetyl-CoA:acetyl-CoA C-acetyltransferase (rxn00178_c0), EC 2.3.1.9
   2 Acetyl-CoA ⇌ CoA + Acetoacetyl-CoA  (cytosol_0)
   Genes: (fig|287.6615.peg.1565 or fig|287.6615.peg.1079 or fig|287.6615.peg.3681 or fig|287.6615.peg.2679 or fig|287.6615.peg.2033 or fig|287.6615.peg.5641) or (fig|287.6615.peg.1441 or fig|287.6615.peg.2679 or fig|287.6615.peg.3386 or fig|287.6615.peg.1565 or fig|287.6615.peg.1079 or fig|287.6615.peg.3681)

3. Glutaryl-CoA:(acceptor) 2,3-oxidoreductase (decarboxylating) (rxn01802_c0), EC 1.3.99.7
   FAD + H+ + Glutaryl-CoA ⇌ CO2 + Crotonyl-CoA + FADH2  (cytosol_0)
   Genes: fig|287.6615.peg.495

4. Butanoyl-CoA:oxygen 2-oxidoreductase (rxn00872_c0), EC 1.3.3.6, 1.3.8.1, 1.3.99.-
   Crotonyl-CoA + FADH2 → FAD + H+ + Butyryl-CoA  (cytosol_0)
   Genes: fig|287.6615.peg.3372

5. (S)-3-Hydroxybutanoyl-CoA hydro-lyase (rxn02167_c0), EC 4.2.1.-, 4.2.1.17, 4.2.1.55
   (S)-3-Hydroxybutyryl-CoA ⇌ H2O + Crotonyl-CoA  (cytosol_0)
   Genes: fig|287.6615.peg.1595 or fig|287.6615.peg.2032 or fig|287.6615.peg.2298 or fig|287.6615.peg.3680 or fig|287.6615.peg.5021 or fig|287.6615.peg.4447 or fig|287.6615.peg.6098 or fig|287.6615.peg.2216

6. primary_alcohol:NAD+ oxidoreductase (rxn05871_c0), EC 1.1.1.1, 1.1.1.71
   NAD + 1-Alcohol ⇌ NADH + H+ + RCHO  (cytosol_0)
   Genes: fig|287.6615.peg.6096 or fig|287.6615.peg.2980 or fig|287.6615.peg.6350 or fig|287.6615.peg.3234 or fig|287.6615.peg.3396 or fig|287.6615.peg.4304

7. (S)-3-Hydroxybutanoyl-CoA 3-epimerase (rxn02345_c0), EC 5.1.2.3
   (S)-3-Hydroxybutyryl-CoA ⇌ (R)-3-Hydroxybutanoyl-CoA  (cytosol_0)
   Genes: (fig|287.6615.peg.3680 or fig|287.6615.peg.2032 or fig|287.6615.peg.6098) or (fig|287.6615.peg.3680 or fig|287.6615.peg.6098 or fig|287.6615.peg.2032)

Genes: fig|287.6615.peg.3794, fig|287.6615.peg.6098, fig|287.6615.peg.2032, fig|287.6615.peg.2678, fig|287.6615.peg.3680, fig|287.6615.peg.1565, fig|287.6615.peg.1079, fig|287.6615.peg.3681, fig|287.6615.peg.2679, fig|287.6615.peg.2033, fig|287.6615.peg.5641, fig|287.6615.peg.1441, fig|287.6615.peg.3386, fig|287.6615.peg.495, fig|287.6615.peg.3372, fig|287.6615.peg.6096, fig|287.6615.peg.2980, fig|287.6615.peg.6350, fig|287.6615.peg.3234, fig|287.6615.peg.3396, fig|287.6615.peg.4304, fig|287.6615.peg.1595, fig|287.6615.peg.2298, fig|287.6615.peg.5021, fig|287.6615.peg.4447, fig|287.6615.peg.2216